Cardiolipin Biosynthesis CL(16:0/20:5(5Z,8Z,11Z,14Z,17Z)/14:0/18:0) (SMP0281883)

Organism: Mus musculus
Category: Metabolite Pathway / Metabolic

Description
Cardiolipin (CL) is an important component of the inner mitochondrial membrane where it constitutes about 20% of the total lipid composition. It is essential for the optimal function of numerous enzymes that are involved in mitochondrial energy metabolism (Wikipedia). Cardiolipin biosynthesis occurs mainly in the mitochondria, but there also exists an alternative synthesis route for CDP-diacylglycerol that takes place in the endoplasmic reticulum. This second route may supplement this pathway. All membrane-localized enzymes are coloured dark green in the image. First, dihydroxyacetone phosphate (or glycerone phosphate) from glycolysis is used by the cytosolic enzyme glycerol-3-phosphate dehydrogenase [NAD(+)] to synthesize sn-glycerol 3-phosphate. Second, the mitochondrial outer membrane enzyme glycerol-3-phosphate acyltransferase esterifies an acyl-group to the sn-1 position of sn-glycerol 3-phosphate to form 1-acyl-sn-glycerol 3-phosphate (lysophosphatidic acid or LPA). Third, the enzyme 1-acyl-sn-glycerol-3-phosphate acyltransferase converts LPA into phosphatidic acid (PA or 1,2-diacyl-sn-glycerol 3-phosphate) by esterifying an acyl-group to the sn-2 position of the glycerol backbone. PA is then transferred to the inner mitochondrial membrane to continue cardiolipin synthesis. Fourth, magnesium-dependent phosphatidate cytidylyltransferase catalyzes the conversion of PA into CDP-diacylglycerol. Fifth, CDP-diacylglycerol--glycerol-3-phosphate 3-phosphatidyltransferase synthesizes phosphatidylglycerophosphate (PGP). Sixth, phosphatidylglycerophosphatase and protein-tyrosine phosphatase dephosphorylates PGP to form phosphatidylglycerol (PG). Last, cardiolipin synthase catalyzes the synthesis of cardiolipin by transferring a phosphatidyl group from a second CDP-diacylglycerol to PG. It requires a divalent metal cation cofactor.

Reactions among these elements
1. Dihydroxyacetone phosphate + NADH => Glycerol 3-phosphate + NAD; enzyme: Glycerol-3-phosphate dehydrogenase [NAD(+)], cytoplasmic (Gpd1)
2. CDP-DG(16:0/20:5(5Z,8Z,11Z,14Z,17Z)) + Glycerol 3-phosphate => PGP(16:0/20:5(5Z,8Z,11Z,14Z,17Z)) + Cytidine monophosphate; enzyme: CDP-diacylglycerol--glycerol-3-phosphate 3-phosphatidyltransferase, mitochondrial
3. LysoPA(16:0/0:0) + Eicosapentaenoyl-CoA => Coenzyme A + PA(16:0/20:5(5Z,8Z,11Z,14Z,17Z)); enzyme: 1-Acyl-sn-glycerol-3-phosphate acyltransferase epsilon

Proteins
Glycerol-3-phosphate dehydrogenase [NAD(+)], cytoplasmic (Gpd1, P13707); Glycerol-3-phosphate dehydrogenase [NAD(+)], cytoplasmic (Gpd1, Q5DTS5); 1-Acyl-sn-glycerol-3-phosphate acyltransferase epsilon (Agpat5, Q9D1E8); 1-acyl-sn-glycerol-3-phosphate acyltransferase epsilon (Agpat5, Q8CGN6); Phosphatidate cytidylyltransferase 2 (Cds2, Q99L43); Phosphatidate cytidylyltransferase 2 (Cds2, Q6NSU1); CDP-diacylglycerol--glycerol-3-phosphate 3-phosphatidyltransferase, mitochondrial (Pgs1, Q8BHF7); CDP-diacylglycerol--glycerol-3-phosphate 3-phosphatidyltransferase, mitochondrial (Pgs1, Q8R4R7); Phosphatidylglycerophosphatase and protein-tyrosine phosphatase 1 (Ptpmt1, Q66GT5); Phosphatidylglycerophosphatase and protein-tyrosine phosphatase 1 (Ptpmt1, Q9D622); Glycerol-3-phosphate acyltransferase; Cardiolipin synthase

Genes in the diagram
Gpam, Crls1

Metabolites
CDP-DG(14:0/18:0); CDP-DG(16:0/20:5(5Z,8Z,11Z,14Z,17Z)); Coenzyme A; Cytidine monophosphate; Cytidine triphosphate; Dihydroxyacetone phosphate; Eicosapentaenoyl-CoA; Glycerol 3-phosphate; Hydrogen Ion; LysoPA(16:0/0:0); NAD; NADH; PA(16:0/20:5(5Z,8Z,11Z,14Z,17Z)); PG(16:0/16:0); PGP(16:0/20:5(5Z,8Z,11Z,14Z,17Z)); Phosphate; Pyrophosphate; Water

References
PMID 3027100, PMID 3755721, PMID 3015943, PMID 1721057, PMID 16682971, PMID 16141072